One subsystem of GCF_000020425.1-checkpoint (canc1993/cheshire-gapfilling), a genome-scale metabolic model of an organism or community that the file does not name: 3 reactions and 2 genes.
The model file names no subsystems; reactions are grouped by the subsystem or pathway that their identifiers have in BiGG, VMH, KEGG or MetaCyc, so a group may be only a fragment of its pathway.

- 4-Methyl-2-oxopentanoate + CoA + NAD+ → CO2 + NADH + Isovaleryl-CoA in the cytosol. 2-oxoisovalerate dehydrogenase (acylating; 4-methyl-2-oxopentaoate) (EC 1.2.1.25), encoded by G_WP_012578177_1 or WP_012578448.1.
- 3-Methyl-2-oxobutanoate + CoA + NAD+ → CO2 + NADH + Isobutyryl-CoA in the cytosol. 2-oxoisovalerate dehydrogenase (acylating; 3-methyl-2-oxobutanoate) (EC 1.2.1.25), encoded by G_WP_012578177_1 or WP_012578448.1.
- (S)-3-Methyl-2-oxopentanoate + CoA + NAD+ → CO2 + NADH + 2-Methylbutanoyl-CoA in the cytosol. 2-oxoisovalerate dehydrogenase (acylating; 3-methyl-2-oxopentanoate) (EC 1.2.1.25), encoded by G_WP_012578177_1 or WP_012578448.1.

Genes: G_WP_012578177_1, WP_012578448.1

Subsystem: Valine, leucine and isoleucine degradation